# Carbon fixation pathways in prokaryotes - Streptomyces sp. SCPE 10
KEGG pathway stsc00720
Organism: Streptomyces sp. SCPE 10
Genes are placed on KEGG's reference pathway by orthology. The organism may not use every step.
Only part of this genome's gene assignments is listed here.
Class: Metabolism > Energy metabolism

Carbon fixation is an important pathway for autotrophs living in various environments. Plants and cyanobacteria fix CO2 as organic compounds using solar energy mainly by the reductive pentose phosphate cycle (also called Calvin cycle, Calvin-Benson cycle, or Calvin-Benson-Bassham cycle). There are, at least, five additional carbon fixation pathways known to exist in autotrophic bacteria and archaea, which differ in reducing compounds, energy source, and oxygen sensitivity of enzymes. (i) The reductive citric acid cycle (Arnon-Buchanan cycle) is found in microaerophiles and anaerobes, such as green sulfur bacteria. In one complete turn of this cycle, four molecules of CO2 are fixed by the enzymes that are sensitive to oxygen, resulting in the production of one molecule of oxaloacetate, which is itself an intermediate of the cycle. (ii) The reductive acetyl-CoA pathway (Wood-Ljungdahl pathway) is found in strictly anaerobic bacteria and archaea (Proteobacteria, Planctomycetes, Spirochaetes, and Euryarchaeota), some of which are methane-forming. A bifunctional enzyme, carbon monoxide dehydrogenase/acetyl-CoA synthase, catalyzes the reactions from CO2 to CO and from CO2 to a methyl group, and then to generate acetyl-CoA. (iii) The 3-hydroxypropionate bicycle is found in some green non-sulphur bacteria of the family Chloroflexaceae. In one complete turn of this bicycle, three molecules of bicarbonate are converted into one molecule of pyruvate. In addition, this bicycle provides the secondary benefit of useful intermediates for biosynthesis: acetyl-CoA, glyoxylate, and succinyl-CoA. (iv) The hydroxypropionate-hydroxybutyrate cycle is found in aerobic Crenarchaeota, Acidianus, Metallosphaera, and Sulfolobales. Some of the intermediates and the carboxylation reactions are the same as in the 3-hydroxypropionate bicycle. One complete turn of this cycle generates two molecules of acetyl-CoA, one of which is reutilized in the the cycle and the other is removed for cell material biosynthesis. (v) The dicarboxylate-hydroxybutyrate cycle was named after its intermediates: succinate (a kind of dicarboxylate) and hydroxybutyrate. This cycle has been found only in Ignicoccus hospitals, a strictly anaerobic hyperthermophilic archaea. Recent genome study suggests that this cycle may exist in Desulfurococcales (to which Ignicoccus belongs) and Thermoproteales (a taxon close to the origin of archaea). The first half of the cycle, from acetyl-CoA to succinate-CoA, corresponds to the reductive citric acid cycle and the latter half of the cycle, from succinate-CoA to two molecules of acetyl-CoA, corresponds to the hydroxypropionate-hydroxybutyrate cycle.

Reactions:
Succinate => Succinyl-CoA. ATP + Succinate + CoA <=> ADP + Orthophosphate + Succinyl-CoA (R00405, EC 6.2.1.5). Catalysed by succinyl-CoA synthetase alpha subunit: sucD (ACSP97_21840); succinyl-CoA synthetase beta subunit: sucC (ACSP97_21835).
